# Sulfur relay system - Salmonella enterica subsp. enterica serovar Cubana
KEGG pathway seec04122
Organism: Salmonella enterica subsp. enterica serovar Cubana (Prokaryotes > Bacteria > Enterobacteria > Salmonella)
Genes are placed on KEGG's reference pathway by orthology. The organism may not use every step.
Class: Genetic Information Processing > Folding, sorting and degradation

[Interactions and regulation (reference wiring, genes placed by orthology)]
* Key: -> activation, -| inhibition, => induced expression, =| repressed expression, --- binding, -+- dissociation, ..> indirect effect, -/- lost interaction, ... state change.
* CFSAN002050_19665 [iscS] -> CFSAN002050_19615 [TST]
* CFSAN002050_19665 [iscS] -> CFSAN002050_24840 [tusA]
* CFSAN002050_24840 [tusA] -> CFSAN002050_24220 [tusD]
* CFSAN002050_24220 [tusD] -> CFSAN002050_24215 [tusC]; CFSAN002050_11810 [tusE]
* CFSAN002050_11810 [tusE] -> mnmA (binding/association)
* moaD --- CFSAN002050_10810 [moeB]
* moaD -> moaE
* CFSAN002050_19665 [iscS] -> CFSAN002050_10810 [moeB]
* CFSAN002050_24210 [tusB] -> CFSAN002050_24215 [tusC]
* CFSAN002050_19665 [iscS] -> CFSAN002050_08725 [thiI]
* CFSAN002050_08725 [thiI] --- CFSAN002050_03625 [thiF]
* CFSAN002050_03620 [thiS] -> CFSAN002050_03625 [thiF]

[Genes]
* CFSAN002050_19665: cysteine desulfurase [K04487; EC 2.8.1.7]
* CFSAN002050_19615: 3-mercaptopyruvate sulfurtransferase [K01011; EC 2.8.1.1, 2.8.1.2]
* CFSAN002050_24840: hypothetical protein [K04085; EC 2.8.1.-]
* CFSAN002050_24210: sulfur transfer complex subunit TusB [K07237]
* CFSAN002050_24215: sulfur relay protein TusC [K07236]
* CFSAN002050_24220: sulfur transfer complex subunit TusD [K07235; EC 2.8.1.-]
* CFSAN002050_11810: sulfur transfer protein TusE [K11179; EC 2.8.1.-]
* mnmA (CFSAN002050_12560): thiouridylase [K00566; EC 2.8.1.13]
* moaE (CFSAN002050_10580): molybdopterin guanine dinucleotide biosynthesis protein MoaE [K03635; EC 2.8.1.12]
* moaA (CFSAN002050_10560): molybdenum cofactor biosynthesis protein A [K03639; EC 4.1.99.22]
* moaD (CFSAN002050_10575): molybdopterin synthase small subunit [K03636]
* CFSAN002050_10810: molybdopterin-synthase adenylyltransferase [K21029; EC 2.7.7.80]
* moaC (CFSAN002050_10570): molybdenum cofactor biosynthesis protein MoaC [K03637; EC 4.6.1.17]
* mogA (CFSAN002050_06515): molybdenum cofactor biosynthesis protein MogA [K03831; EC 2.7.7.75]
* CFSAN002050_10565: molybdopterin biosynthesis protein B [K03638; EC 2.7.7.75]
* CFSAN002050_08725: tRNA s(4)U8 sulfurtransferase [K03151; EC 2.8.1.4]
* CFSAN002050_03620: sulfur carrier protein ThiS [K03154]
* CFSAN002050_03625: molybdopterin biosynthesis protein MoeB [K03148; EC 2.7.7.73]
